Arginine and proline metabolism in an organism or community that the file does not name
Subsystem of allOutput (diCenzo-GC/Rhizobium_review_article), a genome-scale metabolic model of an organism or community that the file does not name. It holds 11 reactions and 19 genes.
The model file names no subsystems; reactions are grouped by the subsystem or pathway that their identifiers have in BiGG, VMH, KEGG or MetaCyc, so a group may be only a fragment of its pathway.

1. N2-Acetyl-L-ornithine:2-oxoglutarate aminotransferase (rxn01637), EC 2.6.1.11
   2-Oxoglutarate + N-Acetylornithine ⇌ L-Glutamate + 2-Acetamido-5-oxopentanoate  (cytosol)
   Genes: smc02138 or smb21186 or smb20277 or smb20379 or smb20973 or smb20423
   Note: PROTEIN_ASSOCIATION:(ArgD or Smb21186 or Smb20277 or Smb20379 or Smb20973 or Smb20423);KEGG_RID:R02283;PROTEIN_CLASS:2.6.1.11;SUPPORT_LEVEL:Experimental but incomplete;REFERENCES:diCenzo and Finan 2015; This study;Mutation of argD prevents growth on minimal media only when pSymB is absent (diCenzo and Finan 2015; This study), consistent with argD having the annotated function and with at least one pSymB encoded protein having the same function

2. Glutamate 5-kinase (rxn00179), EC 2.7.2.11
   ATP + L-Glutamate + H+ ⇌ ADP + L-Glutamyl 5-phosphate  (cytosol)
   Genes: smc03776 or smc03252
   Note: PROTEIN_ASSOCIATION:(ProB1 or ProB2);KEGG_RID:R00239;PROTEIN_CLASS:2.7.2.11;SUPPORT_LEVEL:Experimental but incomplete;REFERENCES:This study;In this TnSeq study, less than expected number of insertions were found in proB1, consistent with this gene encoding the primary enzyme with this activity.  However, it did not appear to be essential, likely due to partial complementation by proB2.  Indeed, proB2 mutants also had ~ 50% less insertions than expected.

3. Gamma-glutamyl phosphate reductase (rxn02373), EC 1.2.1.41
   NADPH + L-Glutamyl 5-phosphate → NADP + Phosphate + L-Glutamate5-semialdehyde  (cytosol)
   Genes: smc03777
   Note: PROTEIN_ASSOCIATION:ProA;KEGG_RID:R03313;PROTEIN_CLASS:1.2.1.41;SUPPORT_LEVEL:Experimental;REFERENCES:This study

4. L-glutamate 5-semialdehyde dehydratase (spontaneous) (rxn02374)
   L-Glutamate5-semialdehyde → H2O + H+ + 1-Pyrroline-5-carboxylate  (cytosol)
   Genes: none (spontaneous)
   Note: PROTEIN_ASSOCIATION:Spontaneous;KEGG_RID:R03314;PROTEIN_CLASS:;SUPPORT_LEVEL:;REFERENCES:

5. Pyrroline-5-carboxylate reductase (rxn00931), EC 1.5.1.2
   NADPH + H+ + 1-Pyrroline-5-carboxylate → NADP + L-Proline  (cytosol)
   Genes: smb20003 or smc02677
   Note: PROTEIN_ASSOCIATION:(Smb20003 or ProC);KEGG_RID:R01251;PROTEIN_CLASS:1.5.1.2;SUPPORT_LEVEL:Experimental;REFERENCES:diCenzo and Finan 2015; This study

6. L-glutamate N-acetyltransferase (rxn00192), EC 2.3.1.1
   Acetyl-CoA + L-Glutamate → CoA + H+ + N-Acetyl-L-glutamate  (cytosol)
   Genes: unknown gene
   Note: PROTEIN_ASSOCIATION:Unknown;KEGG_RID:R00259;PROTEIN_CLASS:2.3.1.1;SUPPORT_LEVEL:;REFERENCES:;The enzyme performing this reaction in S. meliloti has not been identified.

7. Acetylglutamate kinase (NAG kinase) (rxn01917), EC 2.7.2.8
   ATP + H+ + N-Acetyl-L-glutamate ⇌ ADP + n-acetylglutamyl-phosphate  (cytosol)
   Genes: smc01726
   Note: PROTEIN_ASSOCIATION:ArgB;KEGG_RID:R02649;PROTEIN_CLASS:2.7.2.8;SUPPORT_LEVEL:Experimental;REFERENCES:Hernández et al 2015; This study

8. N-acetyl-gamma-glutamyl-phosphate reductase (rxn02465), EC 1.2.1.38
   NADPH + n-acetylglutamyl-phosphate → NADP + Phosphate + 2-Acetamido-5-oxopentanoate  (cytosol)
   Genes: smc01801
   Note: PROTEIN_ASSOCIATION:ArgC;KEGG_RID:R03443;PROTEIN_CLASS:1.2.1.38;SUPPORT_LEVEL:Experimental;REFERENCES:Díaz et al 2011; This study

9. Glutamate N-acetyltransferase (rxn01636), EC 2.3.1.35
   L-Glutamate + N-Acetylornithine ⇌ Ornithine + N-Acetyl-L-glutamate  (cytosol)
   Genes: smc02450
   Note: PROTEIN_ASSOCIATION:ArgJ;KEGG_RID:R02282;PROTEIN_CLASS:2.3.1.35;SUPPORT_LEVEL:Experimental;REFERENCES:Hernández et al 2015

10. Acetylornithine deacetylase (rxn00469), EC 3.5.1.14, 3.5.1.16
   H2O + N-Acetylornithine ⇌ Acetate + Ornithine  (cytosol)
   Genes: sma1836 or smc00682 or smc02256 or smb21279
   Note: PROTEIN_ASSOCIATION:(ArgE or HipO1 or HipO2 or Smb21279);KEGG_RID:R00669;PROTEIN_CLASS:3.5.1.14;SUPPORT_LEVEL:Experimental but incomplete;REFERENCES:Hernández et al 2015;A double argE argJ mutant is not an arginine auxotroph, and each of HipO1, HipO2, and Smb21278 can catalyze this reaction in vitro (Hernández et al 2015).  However, it is not known which gene(s) complement the argJ argE mutant in vivo.

11. Ornithine carbamoyltransferase (rxn01019), EC 2.1.3.3
   Ornithine + Carbamoylphosphate → Phosphate + 2 H+ + Citrulline  (cytosol)
   Genes: smc02137
   Note: PROTEIN_ASSOCIATION:ArgF1;KEGG_RID:R01398;PROTEIN_CLASS:2.1.3.3;SUPPORT_LEVEL:Experimental;REFERENCES:Kerppola and Kahn 1988b; This study

Genes: smc03776, smc03252, smc03777, smb20003, smc02677, smc01726, smc01801, smc02138, smb21186, smb20277, smb20379, smb20973, smb20423, sma1836, smc00682, smc02256, smb21279, smc02450, smc02137